Path2Models BMID000000142513: genome-scale metabolic model of Acinetobacter baumannii MDR-TJ
Generated automatically from KEGG and MetaCyc with the SuBliMinaL Toolbox for the Path2Models project (PMID 24180668). The file also holds 1055 placeholder transport steps without genes, one for each metabolite, which are not listed.

The model has 1031 reactions, 2052 metabolites and 661 genes. Metabolites by compartment: intracellular 1010, extracellular 1009, biomass 33.
The model assigns no subsystems; reactions are grouped by the KEGG pathway of their KEGG reaction, so a group may be only a fragment of its pathway. Arrows are two-way because the pipeline did not curate directions.

Subsystems (reactions, genes):
- Purine metabolism: 83, 65
- Fatty acid biosynthesis: 43, 19
- Arginine and proline metabolism: 41, 36
- Pyrimidine metabolism: 41, 36
- Pyruvate metabolism: 36, 48
- Fatty acid degradation: 32, 21
- Alanine, aspartate and glutamate metabolism: 32, 29
- Cysteine and methionine metabolism: 32, 24
- Glycolysis / Gluconeogenesis: 31, 36
- Glycine, serine and threonine metabolism: 29, 36
- Phenylalanine, tyrosine and tryptophan biosynthesis: 28, 23
- Folate biosynthesis: 27, 19
- Carbon fixation pathways in prokaryotes: 26, 58
- Citrate cycle (TCA cycle): 25, 30
- One carbon pool by folate: 25, 15
- Glycerophospholipid metabolism: 25, 16
- Valine, leucine and isoleucine biosynthesis: 24, 17
- Methane metabolism: 23, 34
- Valine, leucine and isoleucine degradation: 23, 32
- Aminoacyl-tRNA biosynthesis: 23, 26
- Porphyrin and chlorophyll metabolism: 23, 18
- Glyoxylate and dicarboxylate metabolism: 22, 32
- Butanoate metabolism: 22, 39
- Ubiquinone and other terpenoid-quinone biosynthesis: 22, 13
- Phenylalanine metabolism: 22, 27
- Pentose phosphate pathway: 20, 18
- Fatty acid elongation: 20, 14
- Carbon fixation in photosynthetic organisms: 19, 18
- Amino sugar and nucleotide sugar metabolism: 19, 18
- Propanoate metabolism: 19, 29
- Pantothenate and CoA biosynthesis: 18, 18
- Reactions with no subsystem: 17, 38
- Benzoate degradation: 17, 34
- Biotin metabolism: 17, 17
- Terpenoid backbone biosynthesis: 15, 15
- Nitrogen metabolism: 15, 14
- Lysine biosynthesis: 15, 19
- Histidine metabolism: 15, 15
- Nicotinate and nicotinamide metabolism: 15, 15
- Peptidoglycan biosynthesis: 14, 10
- Sulfur metabolism: 13, 12
- Chlorocyclohexane and chlorobenzene degradation: 13, 5
- Fluorobenzoate degradation: 13, 7
- Biosynthesis of unsaturated fatty acids: 12, 17
- Tyrosine metabolism: 12, 14
- Geraniol degradation: 12, 11
- Fructose and mannose metabolism: 11, 8
- Tryptophan metabolism: 11, 20
- Lipopolysaccharide biosynthesis: 11, 12
- Thiamine metabolism: 11, 10
- Riboflavin metabolism: 11, 8
- Glutathione metabolism: 10, 19
- Vitamin B6 metabolism: 10, 6
- Xylene degradation: 9, 6
- Lysine degradation: 8, 16
- Aminobenzoate degradation: 8, 13
- beta-Alanine metabolism: 8, 12
- Selenocompound metabolism: 8, 8
- Inositol phosphate metabolism: 7, 7
- D-Glutamine and D-glutamate metabolism: 7, 12
- Glycerolipid metabolism: 7, 5
- Toluene degradation: 7, 6
- Starch and sucrose metabolism: 6, 6
- Taurine and hypotaurine metabolism: 6, 10
- Ether lipid metabolism: 6, 3
- Cyanoamino acid metabolism: 5, 4
- C5-Branched dibasic acid metabolism: 5, 8
- Styrene degradation: 5, 4
- Synthesis and degradation of ketone bodies: 4, 9
- Tropane, piperidine and pyridine alkaloid biosynthesis: 4, 4
- Caprolactam degradation: 4, 11
- Phosphonate and phosphinate metabolism: 4, 4
- Arachidonic acid metabolism: 4, 4
- Dioxin degradation: 4, 2
- Chloroalkane and chloroalkene degradation: 4, 5
- Lipoic acid metabolism: 4, 3
- Galactose metabolism: 3, 4
- Pentose and glucuronate interconversions: 3, 3
- Biosynthesis of siderophore group nonribosomal peptides: 3, 3
- Glucosinolate biosynthesis: 3, 2
- Isoquinoline alkaloid biosynthesis: 3, 4
- Nitrotoluene degradation: 3, 1
- Phenylpropanoid biosynthesis: 3, 1
- Penicillin and cephalosporin biosynthesis: 2, 2
- D-Alanine metabolism: 2, 3
- Streptomycin biosynthesis: 2, 2
- Linoleic acid metabolism: 2, 2
- alpha-Linolenic acid metabolism: 2, 1
- Naphthalene degradation: 2, 3
- Butirosin and neomycin biosynthesis: 2, 1
- Limonene and pinene degradation: 2, 4
- Retinol metabolism: 2, 2
- Ascorbate and aldarate metabolism: 1, 1
- Atrazine degradation: 1, 3
- Novobiocin biosynthesis: 1, 3
- Polycyclic aromatic hydrocarbon degradation: 1, 2
- Benzoxazinoid biosynthesis: 1, 1
- Tetracycline biosynthesis: 1, 5
- Aflatoxin biosynthesis: 1, 5
- Biosynthesis of type II polyketide products: 1, 1
- Zeatin biosynthesis: 1, 1
- Ethylbenzene degradation: 1, 2
- Biosynthesis of ansamycins: 1, 3

Biomass reaction BIOMASS_REACTION: glycine + L-tyrosine zwitterion + L-aspartate(1-) + L-lysinium(1+) + L-threonine zwitterion + L-isoleucine zwitterion + L-leucine zwitterion + L-valine zwitterion + L-argininium(1+) + L-asparagine zwitterion + glutamate(1-) + L-glutamine zwitterion + L-proline + L-histidine zwitterion + L-alanine zwitterion + L-serine + L-cysteine zwitterion + L-methionine zwitterion + L-phenylalanine + L-tryptophan zwitterion + AMP + GMP(3-) + CMP + UMP(2-) + dAMP + dGMP(2-) + dCMP(2-) + dTMP + glycogen + ATP => ADP + phosphate + biomass